A KEGG organism pathway
Organism: Streptococcus agalactiae CJB111 (Prokaryotes > Bacteria > Bacilli > Streptococcus)
Derived from the reference map by orthology, which does not show that the pathway is active here.

Genes
  recJ (ID870_03325): single-stranded-DNA-specific exonuclease RecJ [K07462; EC 3.1.-.-]
  ID870_01195: single-stranded DNA-binding protein [K03111]
  ID870_08510: single-stranded DNA-binding protein [K03111]
  recF (ID870_09815): DNA replication/repair protein RecF [K03629]
  recO (ID870_09440): DNA repair protein RecO [K03584]
  recR (ID870_05450): recombination protein RecR [K06187]
  recA (ID870_10240): recombinase RecA [K03553]
  polA (ID870_07380): DNA polymerase I [K02335; EC 2.7.7.7]
  ruvA (ID870_10225): Holliday junction branch migration protein RuvA [K03550]
  ruvB (ID870_09295): Holliday junction branch migration DNA helicase RuvB [K03551; EC 5.6.2.4]
  recG (ID870_01330): ATP-dependent DNA helicase RecG [K03655; EC 5.6.2.4]
  ID870_01140: ATP-dependent RecD-like DNA helicase [K03581; EC 3.1.11.5]
  ID870_04725: DNA polymerase III subunit alpha [K02337; EC 2.7.7.7]
  ID870_00385: PolC-type DNA polymerase III [K03763; EC 2.7.7.7]
  dnaN (ID870_09695): DNA polymerase III subunit beta [K02338; EC 2.7.7.7]
  dnaX (ID870_05145): DNA polymerase III subunit gamma/tau [K02343; EC 2.7.7.7]
  ID870_05345: DNA polymerase III subunit delta [K02340; EC 2.7.7.7]
  ID870_01835: DNA polymerase III subunit delta' [K02341; EC 2.7.7.7]
  ID870_00915: 3'-5' exonuclease [K02342; EC 2.7.7.7]
  ID870_03185: 3'-5' exoribonuclease [K02342; EC 2.7.7.7]
  ID870_07775: primosomal protein N' [K04066; EC 5.6.2.4]

This pathway is Homologous recombination - Streptococcus agalactiae CJB111.
KEGG pathway sagj03440
Class: Genetic Information Processing > Replication and repair
